Path2Models BMID000000142022: Fluorobenzoate degradation
Organism: Methylacidiphilum infernorum (isolate V4)
2 reactions and 2 genes.
The model assigns no subsystems; reactions are grouped by the KEGG pathway of their KEGG reaction, so a group may be only a fragment of its pathway. Arrows are two-way because the pipeline did not curate directions.

reaction | equation | compartment | EC | gene rule | PMID
4-fluoromuconolactone lactonohydrolase | H2O + 4-Fluoromuconolactone ⇌ 2 H(+) + maleylacetate + fluoride | intracellular | 3.1.1.45 | Minf_1062 or Minf_1760 | -
5-fluoromuconolactone lactonohydrolase | H2O + 5-Fluoromuconolactone ⇌ 2 H(+) + maleylacetate + fluoride | intracellular | 3.1.1.45 | Minf_1062 or Minf_1760 | -

Genes: Minf_1062, Minf_1760